Pyruvate Metabolism in Homo sapiens
Subsystem of testTissueModel (opencobra/cobratoolbox), a genome-scale metabolic model of Homo sapiens. It holds 31 reactions and 40 genes.

1. acetyl-CoA hydrolase (ACOAHi), EC 3.1.2.1
   Acetyl-CoA + H2O => Acetate + CoA + H+  (cytosol)
   Genes: ACOT12

2. acetone monooxygenase (ACTNMO)
   Acetone + H+ + NADPH + O2 => Acetol + H2O + NADP+  (cytosol)
   Genes: CYP2E1
   Evidence: PMID 8853285
   Note: stoichiometry described in Thornalley PJ. Gen Pharmacol. 1996 Jun;27(4):565-73. PMID: 8853285
NCD

3. acetol monooxygenase (ACTLMO)
   Acetol + H+ + NADPH + O2 => 2 H2O + Methylglyoxal + NADP+  (cytosol)
   Genes: CYP2E1
   Evidence: PMID 8853285
   Note: stoichiometry described in Thornalley PJ. Gen Pharmacol. 1996 Jun;27(4):565-73. PMID: 8853285
NCD

4. aldose reductase (methylglyoxal) (ALR2), EC 1.1.1, 1.1.1.-
   H+ + Methylglyoxal + NADPH => Acetol + NADP+  (cytosol)
   Genes: (AKR1A1) or (AKR7A2) or (AKR1A1) or (AKR1B1)

5. aldose reductase (acetol) (ALR3)
   Acetol + H+ + NADPH => (S)-Propane-1,2-diol + NADP+  (cytosol)
   Genes: (AKR1A1) or (AKR7A2) or (AKR1A1) or (AKR1B1)

6. alcohol dehydrogenase (L-1,2-propanediol) (ALCD21_L)
   (S)-Propane-1,2-diol + NAD+ => H+ + L-Lactaldehyde + NADH  (cytosol)
   Genes: (ADH4) or (PTGR3) or (ADH7) or (ADH1C) or (ADH1B) or (ADH1B and ADH1A) or (ADHFE1) or (ADH1B and ADH1C) or (ADH1A) or (ADH6) or (ADH1C and ADH1A) or (PTGR3) or (ADH5)

7. alcohol dehydrogenase (L-lactaldehyde) (ALCD22_L), EC 1.2.1.49
   L-Lactaldehyde + NAD+ => H+ + Methylglyoxal + NADH  (cytosol)
   Genes: (ADH1C) or (ADHFE1) or (ADH1C and ADH1A) or (ADH4) or (ADH6) or (PTGR3) or (ADH1B and ADH1A) or (ADH5) or (ADH1A) or (ADH1B) or (PTGR3) or (ADH7) or (ADH1B and ADH1C)

8. D-lactaldehyde dehydrogenase (LALDD), EC 1.1.1.79
   D-Lactaldehyde + NADP+ <=> H+ + Methylglyoxal + NADPH  (cytosol)
   Genes: GRHPR

9. D-Lactaldehyde:NADP+ 1-oxidoreductase (LALDO2), EC 1.1.1.21
   H+ + Methylglyoxal + NADPH => D-Lactaldehyde + NADP+  (cytosol)
   Genes: (AKR1A1) or (AKR7A2) or (AKR1A1) or (AKR1B1)

10. alcohol dehydrogenase (D-lactaldehyde) (ALCD22_D), EC 1.1.1.78
   D-Lactaldehyde + NAD+ => H+ + Methylglyoxal + NADH  (cytosol)
   Genes: (ADH1C) or (ADHFE1) or (ADH1C and ADH1A) or (ADH4) or (ADH6) or (PTGR3) or (ADH1B and ADH1A) or (ADH5) or (ADH1A) or (ADH1B) or (PTGR3) or (ADH7) or (ADH1B and ADH1C)

11. D-Lactaldehyde:NAD+ 1-oxidoreductase (LALDO2x), EC 1.1.1.21
   H+ + Methylglyoxal + NADH => D-Lactaldehyde + NAD+  (cytosol)
   Genes: AKR7A2

12. D-Lactaldehyde:NAD+ oxidoreductase (glutathione-formylating) (LALDO)
   Reduced glutathione + D-Lactaldehyde + NAD+ <=> H+ + (R)-S-Lactoylglutathione + NADH  (cytosol)
   Genes: ADH5
   Note: EC 1.2.1.1
NCD

13. hydroxyacylglutathione hydrolase (GLYOX), EC 3.1.2.6
   H2O + (R)-S-Lactoylglutathione => Reduced glutathione + H+ + D-Lactate  (cytosol)
   Genes: (HAGH) or (HAGHL) or (HAGHL)

14. lactoylglutathione lyase (LGTHL), EC 4.4.1.5
   Reduced glutathione + Methylglyoxal => (R)-S-Lactoylglutathione  (cytosol)
   Genes: GLO1

15. D-lactate dehydrogenase (LDH_D), EC 1.1.1.28
   D-Lactate + NAD+ <=> H+ + NADH + Pyruvate  (cytosol)
   Genes: (LDHD) or (LDHD)
   Note: See also LDL_L

16. lactaldehyde dehydrogenase (LCADi_D), EC 1.2.1.21
   H2O + D-Lactaldehyde + NAD+ => 2 H+ + D-Lactate + NADH  (cytosol)
   Genes: (ALDH3A1) or (ALDH9A1) or (ALDH1A2) or (ALDH3A2) or (ALDH3B2) or (ALDH1A2) or (ALDH3B1) or (ALDH1A1) or (ALDH1A2) or (ALDH7A1) or (ALDH1A3)
   Note: JLR- added irreversible form of LCAD

17. Propane-1,2-diol:NAD+ 1-oxidoreductase (PPDOx), EC 1.1.1.21
   H+ + D-Lactaldehyde + NADH => (R)-Propane-1,2-diol + NAD+  (cytosol)
   Genes: AKR7A2

18. alcohol dehydrogenase (D-1,2-propanediol) (ALCD21_D), EC 1.1.1.77
   (R)-Propane-1,2-diol + NAD+ => H+ + D-Lactaldehyde + NADH  (cytosol)
   Genes: (ADH1B and ADH1C) or (ADH7) or (PTGR3) or (ADH1C) or (ADH5) or (ADH1B and ADH1A) or (ADH1A) or (ADH4) or (ADHFE1) or (PTGR3) or (ADH1C and ADH1A) or (ADH6) or (ADH1B)

19. Propane-1,2-diol:NADP+ 1-oxidoreductase (PPDOy), EC 1.1.1.21
   H+ + D-Lactaldehyde + NADPH => (R)-Propane-1,2-diol + NADP+  (cytosol)
   Genes: (AKR7A2) or (AKR1B1) or (AKR1A1) or (AKR1A1)

20. lactaldehyde dehydrogenase (LCADi), EC 1.2.1.21
   H2O + L-Lactaldehyde + NAD+ => 2 H+ + L-Lactate + NADH  (cytosol)
   Genes: (ALDH3A1) or (ALDH9A1) or (ALDH1A2) or (ALDH3A2) or (ALDH3B2) or (ALDH1A2) or (ALDH3B1) or (ALDH1A1) or (ALDH1A2) or (ALDH7A1) or (ALDH1A3)
   Note: JLR- added irreversible form of LCAD

21. L-Lactate dehydrogenase, cytosolic/mitochondrial (L_LACDcm), EC 1.1.2.3
   2 Ferricytochrome c [mitochondrion] + L-Lactate [cytosol] => 2 Ferrocytochrome C [mitochondrion] + 2 H+ [cytosol] + Pyruvate [cytosol]
   Genes: CYB5D1

22. hydroxyacylglutathione hydrolase, mitochondrial (GLYOXm), EC 3.1.2.6
   H2O + (R)-S-Lactoylglutathione => Reduced glutathione + H+ + D-Lactate  (mitochondrion)
   Genes: HAGH

23. lactaldehyde dehydrogenase, mitochondrial (LCADi_Dm), EC 1.2.1.21
   H2O + D-Lactaldehyde + NAD+ => 2 H+ + D-Lactate + NADH  (mitochondrion)
   Genes: (ALDH6A1) or (ALDH5A1) or (ALDH4A1) or (ALDH18A1) or (ALDH2) or (ALDH5A1) or (ALDH1B1) or (ALDH4A1)
   Note: JLR- added irreversible form of LCAD
added rxn for D-lac - NCD

24. lactaldehyde dehydrogenase, mitochondrial (LCADim), EC 1.2.1.21
   H2O + L-Lactaldehyde + NAD+ => 2 H+ + L-Lactate + NADH  (mitochondrion)
   Genes: (ALDH6A1) or (ALDH5A1) or (ALDH4A1) or (ALDH18A1) or (ALDH2) or (ALDH5A1) or (ALDH1B1) or (ALDH4A1)

25. L-lactate dehydrogenase (LDH_Lm), EC 1.1.1.27
   L-Lactate + NAD+ <=> H+ + NADH + Pyruvate  (mitochondrion)
   Genes: LDHA
   Note: This follows the convention of L-LACtm
Also see LDL_D.

26. pyruvate carboxylase (PCm), EC 6.4.1.1
   ATP + Bicarbonate + Pyruvate => ADP + H+ + Oxaloacetate + Phosphate  (mitochondrion)
   Genes: (PC) or (PC)
   Note: TV
Metabolism at a glance

27. malic enzyme (NAD), mitochondrial (ME1m), EC 1.1.1.38
   L-Malate + NAD+ => CO2 + NADH + Pyruvate  (mitochondrion)
   Genes: ME2

28. malic enzyme (NADP) (ME2), EC 1.1.1.40
   L-Malate + NADP+ => CO2 + NADPH + Pyruvate  (cytosol)
   Genes: ME1

29. malic enzyme (NADP), mitochondrial (ME2m), EC 1.1.1.40
   L-Malate + NADP+ => CO2 + NADPH + Pyruvate  (mitochondrion)
   Genes: (ME2) or (ME3)

30. methylglyoxal synthase (MGSA), EC 4.2.3.3
   Dihydroxyacetone phosphate => Methylglyoxal + Phosphate  (cytosol)
   Note: Previously EC 4.2.99.11
this rxn represents the enzymatic conversion or non-enzymatic fragmentation of dhap to mthgxl - NCD

31. methyglyoxylate synthase 2 (from g3p) (MGSA2), EC 4.2.3.3
   Glyceraldehyde 3-phosphate => Methylglyoxal + Phosphate  (cytosol)
   Note: this rxn also represents the enzymatic conversion or non-enzymatic fragmentation of g3p to mthgxl - NCD